One subsystem of Bl_obeum_A2162 (cumbof/muODE), a genome-scale metabolic model of an organism or community that the file does not name: 87 reactions and 9 genes.

- NAD + CoA + 3-Methyl-2-oxobutanoate -> CO2 + NADH + Isobutyryl-CoA in the cytosol. 3-methyl-2-oxobutanoate:NAD+ oxidoreductase (CoA-mehtylpropanoylating) (EC 1.2.1.25), encoded by NZ_DS483518_1_229.
- NAD + CoA + 4MOP -> CO2 + NADH + Isovaleryl-CoA in the cytosol. 4-methyl-2-oxopentanoate:NAD+ oxidoreductase (CoA-mehtylpropanoylating) (EC 1.2.1.25), encoded by NZ_DS483518_1_229.
- NAD + CoA + 3MOP -> CO2 + NADH + 2-Methylbutyryl-CoA in the cytosol. (S)-3-methyl-2-oxopentanoate:NAD+ 2-oxidoreductase (CoA-methylbutanoylating) (EC 1.2.1.25), encoded by NZ_DS483518_1_229.
- H+ + NADH + (2E)-Dodecenoyl-[acp] -> NAD + Dodecanoyl-ACP in the cytosol. Dodecanoyl-[acyl-carrier protein]:malonyl-CoA C-acyltransferase(decarboxylating, oxoacyl- and enoyl-reducing) (EC 1.3.1.9), encoded by NZ_DS483517_1_384 or NZ_DS483518_1_172.
- H+ + Dodecanoyl-ACP + Malonyl-acyl-carrierprotein- -> CO2 + 3-oxotetradecanoyl-acp + ACP in the cytosol. dodecanoyl-[acyl-carrier-protein]:malonyl-[acyl-carrier-protein] C-acyltransferase (decarboxylating) (EC 2.3.1.179, 2.3.1.41), encoded by NZ_DS483517_1_383 or NZ_DS483517_1_387 or NZ_DS483517_1_388 or NZ_DS483518_1_172.
- NADP + HMA <-> H+ + NADPH + 3-oxotetradecanoyl-acp in the cytosol. (3R)-3-Hydroxytetradecanoyl-[acyl-carrier-protein]:NADP+ oxidoreductase (EC 1.1.1.100), encoded by NZ_DS483517_1_323 or NZ_DS483517_1_387 or NZ_DS483518_1_172.
- H2O + Dodecanoyl-ACP -> H+ + ACP + ddca in the cytosol. Dodecanoyl-[acyl-carrier-protein] hydrolase (EC 3.1.2.21), encoded by NZ_DS483515_1_88 or NZ_DS483518_1_206.
- (R)-3-Hydroxybutanoyl-[acyl-carrier protein] -> H2O + But-2-enoyl-[acyl-carrier protein] in the cytosol. (3R)-3-Hydroxybutanoyl-[acyl-carrier-protein] hydro-lyase (EC 4.2.1.59), no gene assigned.
- H+ + NADH + But-2-enoyl-[acyl-carrier protein] -> NAD + Butyryl-ACP in the cytosol. Butyryl-[acyl-carrier protein]:malonyl-CoA C-acyltransferase(decarboxylating, oxoacyl- and enoyl-reducing) (EC 1.3.1.9), encoded by NZ_DS483517_1_384 or NZ_DS483518_1_172.
- H+ + Butyryl-ACP + Malonyl-acyl-carrierprotein- -> CO2 + 3-Oxohexanoyl-[acp] + ACP in the cytosol. butyryl-[acyl-carrier protein]:malonyl-[acyl-carrier-protein] C-acyltransferase (decarboxylating) (EC 2.3.1.179, 2.3.1.41), encoded by NZ_DS483517_1_383 or NZ_DS483517_1_387 or NZ_DS483517_1_388 or NZ_DS483518_1_172.
- NADP + D-3-Hydroxyhexanoyl-[acp] <-> H+ + NADPH + 3-Oxohexanoyl-[acp] in the cytosol. (3R)-3-Hydroxyhexanoyl-[acyl-carrier-protein]:NADP+ oxidoreductase (EC 1.1.1.100), encoded by NZ_DS483517_1_323 or NZ_DS483517_1_387 or NZ_DS483518_1_172.
- H+ + NADPH + But-2-enoyl-[acyl-carrier protein] -> NADP + Butyryl-ACP in the cytosol. Butyryl-[acyl-carrier protein]:malonyl-CoA C-acyltransferase(decarboxylating, oxoacyl- and enoyl-reducing and thioester-hydrolysing) (EC 1.3.1.10, 1.3.1.104, 1.3.1.39), encoded by NZ_DS483517_1_384.
- (R)-3-Hydroxyacyl-[acyl-carrier protein] <-> H2O + But-2-enoyl-[acyl-carrier protein] in the cytosol. 3-hydroxyacyl-[acyl-carrier-protein] dehydratase (n-C4:0) (EC 4.2.1.59), no gene assigned.
- D-3-Hydroxyhexanoyl-[acp] <-> H2O + (2E)-Hexenoyl-[acp] in the cytosol. (3R)-3-Hydroxybutanoyl-[acyl-carrier-protein] hydro-lyase (EC 2.3.1.85, 2.3.1.86), encoded by NZ_DS483517_1_387 or NZ_DS483518_1_172.
- H+ + NADH + (2E)-Hexenoyl-[acp] -> NAD + Hexanoyl-ACP in the cytosol. Hexanoyl-[acyl-carrier protein]:malonyl-CoA C-acyltransferase(decarboxylating, oxoacyl- and enoyl-reducing) (EC 1.3.1.9), encoded by NZ_DS483517_1_384 or NZ_DS483518_1_172.
- H+ + Hexanoyl-ACP + Malonyl-acyl-carrierprotein- -> CO2 + 3-oxooctanoyl-acp + ACP in the cytosol. hexanoyl-[acyl-carrier protein]:malonyl-[acyl-carrier-protein] C-acyltransferase (decarboxylating) (EC 2.3.1.179, 2.3.1.41), encoded by NZ_DS483517_1_383 or NZ_DS483517_1_387 or NZ_DS483517_1_388 or NZ_DS483518_1_172.
- NADP + (R)-3-Hydroxyoctanoyl-[acyl-carrier protein] <-> H+ + NADPH + 3-oxooctanoyl-acp in the cytosol. (3R)-3-Hydroxyoctanoyl-[acyl-carrier-protein]:NADP+ oxidoreductase (EC 1.1.1.100), encoded by NZ_DS483517_1_323 or NZ_DS483517_1_387 or NZ_DS483518_1_172.
- H+ + NADPH + (2E)-Hexenoyl-[acp] -> NADP + Hexanoyl-ACP in the cytosol. Hexanoyl-[acyl-carrier protein]:oxoacyl- and enoyl-reducing and thioester-hydrolysing) (EC 2.3.1.85, 2.3.1.86), encoded by NZ_DS483517_1_384 or NZ_DS483518_1_172.
- R-3-hydroxypalmitoyl-acyl-carrierprotein- <-> H2O + (2E)-Hexadecenoyl-[acp] in the cytosol. (3R)-3-Hydroxypalmitoyl-[acyl-carrier-protein] hydro-lyase (EC 2.3.1.85, 2.3.1.86), encoded by NZ_DS483517_1_387 or NZ_DS483518_1_172.
- H+ + NADH + (2E)-Hexadecenoyl-[acp] -> NAD + hexadecanoyl-acp in the cytosol. Hexadecanoyl-[acyl-carrier protein]:malonyl-CoA C-acyltransferase(decarboxylating, oxoacyl- and enoyl-reducing) (EC 1.3.1.9), encoded by NZ_DS483517_1_384 or NZ_DS483518_1_172.
- H+ + NADPH + (2E)-Hexadecenoyl-[acp] -> NADP + hexadecanoyl-acp in the cytosol. Hexadecanoyl-[acyl-carrier protein:malonyl-CoA C-acyltransferase(decarboxylating, oxoacyl- and enoyl-reducing and thioester-hydrolysing) (EC 2.3.1.85, 2.3.1.86), encoded by NZ_DS483517_1_384 or NZ_DS483518_1_172.
- H+ + NADH + (2E)-Hexadecenoyl-[acp] -> NAD + Palmitoyl-ACP in the cytosol. trans hexadecenoyl-[acp] reductase (EC 1.3.1.9), encoded by NZ_DS483517_1_384.
- H+ + NADPH + (2E)-Hexadecenoyl-[acp] <-> NADP + Palmitoyl-ACP in the cytosol. trans hexadecenoyl-[acp] reductase (NADPH, B-specific) (EC 1.3.1.10, 1.3.1.104, 1.3.1.39), encoded by NZ_DS483517_1_384.
- (R)-3-Hydroxyoctanoyl-[acyl-carrier protein] -> H2O + (2E)-Octenoyl-[acp] in the cytosol. (3R)-3-Hydroxybutanoyl-[acyl-carrier-protein] hydro-lyase (EC 2.3.1.85, 2.3.1.86), encoded by NZ_DS483517_1_387 or NZ_DS483518_1_172.
- H+ + NADH + (2E)-Octenoyl-[acp] -> NAD + Octanoyl-ACP in the cytosol. Octanoyl-[acyl-carrier protein]:malonyl-CoA C-acyltransferase(decarboxylating, oxoacyl- and enoyl-reducing) (EC 1.3.1.9), encoded by NZ_DS483517_1_384 or NZ_DS483518_1_172.
- H+ + Octanoyl-ACP + Malonyl-acyl-carrierprotein- -> CO2 + 3-oxodecanoyl-acp + ACP in the cytosol. Octanoyl-[acyl-carrier protein]:malonyl-[acyl-carrier-protein] C-acyltransferase (decarboxylating) (EC 2.3.1.179, 2.3.1.41), encoded by NZ_DS483517_1_383 or NZ_DS483517_1_387 or NZ_DS483517_1_388 or NZ_DS483518_1_172.
- H+ + NADPH + 3-oxodecanoyl-acp -> NADP + (R)-3-Hydroxydecanoyl-[acyl-carrier protein] in the cytosol. (3R)-3-Hydroxydecanoyl-[acyl-carrier-protein]:NADP+ oxidoreductase (EC 1.1.1.100), encoded by NZ_DS483517_1_323 or NZ_DS483517_1_387 or NZ_DS483518_1_172.
- (R)-3-Hydroxydecanoyl-[acyl-carrier protein] <-> H2O + (2E)-Decenoyl-[acp] in the cytosol. (3R)-3-Hydroxybutanoyl-[acyl-carrier-protein] hydro-lyase (EC 2.3.1.85, 2.3.1.86), encoded by NZ_DS483517_1_387 or NZ_DS483518_1_172.
- H+ + NADH + (2E)-Decenoyl-[acp] -> NAD + Decanoyl-ACP in the cytosol. Decanoyl-[acyl-carrier protein]:malonyl-CoA C-acyltransferase(decarboxylating, oxoacyl- and enoyl-reducing) (EC 1.3.1.9), encoded by NZ_DS483517_1_384 or NZ_DS483518_1_172.
- H+ + Decanoyl-ACP + Malonyl-acyl-carrierprotein- -> CO2 + 3-oxododecanoyl-acp + ACP in the cytosol. Decanoyl-[acyl-carrier protein]:malonyl-[acyl-carrier-protein] C-acyltransferase (decarboxylating) (EC 2.3.1.179, 2.3.1.41), encoded by NZ_DS483517_1_383 or NZ_DS483517_1_387 or NZ_DS483517_1_388 or NZ_DS483518_1_172.
- NADP + D-3-Hydroxydodecanoyl-[acp] <-> H+ + NADPH + 3-oxododecanoyl-acp in the cytosol. (3R)-3-Hydroxydodecanoyl-[acyl-carrier-protein]:NADP+ oxidoreductase (EC 1.1.1.100), encoded by NZ_DS483517_1_323 or NZ_DS483517_1_387 or NZ_DS483518_1_172.
- H2O + Decanoyl-ACP -> H+ + ACP + Decanoate in the cytosol. fatty-acyl-ACP hydrolase (EC 3.1.2.14), no gene assigned.
- H+ + NADPH + (2E)-Decenoyl-[acp] -> NADP + Decanoyl-ACP in the cytosol. Decanoyl-[acyl-carrier protein]:malonyl-CoA C-acyltransferase(decarboxylating, oxoacyl- and enoyl-reducing and thioester-hydrolysing) (EC 2.3.1.85, 2.3.1.86), encoded by NZ_DS483517_1_384 or NZ_DS483518_1_172.
- H2O + Octanoyl-ACP -> H+ + ACP + octanoate in the cytosol. fatty-acyl-ACP hydrolase (EC 3.1.2.14), no gene assigned.
- H+ + NADPH + (2E)-Octenoyl-[acp] -> NADP + Octanoyl-ACP in the cytosol. Octanoyl-[acyl-carrier protein]:malonyl-CoA C-acyltransferase(decarboxylating, oxoacyl- and enoyl-reducing and thioester-hydrolysing) (EC 2.3.1.85, 2.3.1.86), encoded by NZ_DS483517_1_384 or NZ_DS483518_1_172.
- HMA <-> H2O + (2E)-Tetradecenoyl-[acp] in the cytosol. (3R)-3-Hydroxypalmitoyl-[acyl-carrier-protein] hydro-lyase (EC 2.3.1.85, 2.3.1.86), encoded by NZ_DS483517_1_387 or NZ_DS483518_1_172.
- H+ + NADH + (2E)-Tetradecenoyl-[acp] -> NAD + Myristoyl-ACP in the cytosol. Tetradecanoyl-[acyl-carrier protein]:malonyl-CoA C-acyltransferase(decarboxylating, oxoacyl- and enoyl-reducing) (EC 1.3.1.9), encoded by NZ_DS483517_1_384 or NZ_DS483518_1_172.
- H+ + Myristoyl-ACP + Malonyl-acyl-carrierprotein- -> CO2 + 3-oxohexadecanoyl-acp + ACP in the cytosol. Tetradecanoyl-[acyl-carrier protein]:malonyl-[acyl-carrier-protein] C-acyltransferase (decarboxylating) (EC 2.3.1.179, 2.3.1.41), encoded by NZ_DS483517_1_383 or NZ_DS483517_1_387 or NZ_DS483517_1_388 or NZ_DS483518_1_172.
- NADP + R-3-hydroxypalmitoyl-acyl-carrierprotein- <-> H+ + NADPH + 3-oxohexadecanoyl-acp in the cytosol. (3R)-3-Hydroxypalmitoyl-[acyl-carrier-protein]:NADP+ oxidoreductase (EC 1.1.1.100), encoded by NZ_DS483517_1_323 or NZ_DS483517_1_387 or NZ_DS483518_1_172.
- H2O + Myristoyl-ACP -> H+ + ACP + Myristic acid in the cytosol. fatty-acyl-ACP hydrolase (EC 3.1.2.14), no gene assigned.
- H+ + NADPH + (2E)-Tetradecenoyl-[acp] -> NADP + Myristoyl-ACP in the cytosol. Tetradecanoyl-[acyl-carrier protein]:malonyl-CoA C-acyltransferase(decarboxylating, oxoacyl- and enoyl-reducing and thioester-hydrolysing) (EC 2.3.1.85, 2.3.1.86), encoded by NZ_DS483517_1_384 or NZ_DS483518_1_172.
- NADP + (R)-3-Hydroxybutanoyl-[acyl-carrier protein] <-> H+ + NADPH + Acetoacetyl-ACP in the cytosol. (3R)-3-Hydroxybutanoyl-[acyl-carrier protein]:NADP+ oxidoreductase (EC 1.1.1.100), encoded by NZ_DS483517_1_323 or NZ_DS483517_1_387 or NZ_DS483518_1_172.
- H+ + Malonyl-acyl-carrierprotein- + Acetyl-ACP -> CO2 + Acetoacetyl-ACP + ACP in the cytosol. Acyl-[acyl-carrier-protein]:malonyl-[acyl-carrier-protein] C-acyltransferase (decarboxylating) (EC 2.3.1.179, 2.3.1.41), encoded by NZ_DS483517_1_383 or NZ_DS483517_1_387 or NZ_DS483517_1_388 or NZ_DS483518_1_172.
- H+ + NADPH + (2E)-Dodecenoyl-[acp] -> NADP + Dodecanoyl-ACP in the cytosol. Dodecanoyl-[acyl-carrier protein]: malonyl-CoA C-acyltransferase(decarboxylating, oxoacyl- and enoyl-reducing and thioester-hydrolysing) (EC 2.3.1.85, 2.3.1.86), encoded by NZ_DS483517_1_384 or NZ_DS483518_1_172.
- H+ + NADPH + 4-methyl-3-oxo-hexanoyl-ACP <-> NADP + 4-methyl-3-hydroxy-hexanoyl-ACP in the cytosol. 4-methyl-3-oxo-hexanoyl-ACP:NADP+ oxidoreductase (EC 1.1.1.100), encoded by NZ_DS483517_1_323 or NZ_DS483517_1_387.
- H+ + NADPH + 6-methyl-3-oxo-octanoyl-ACP <-> NADP + 6-methyl-3-hydroxy-octanoyl-ACP in the cytosol. 6-methyl-3-oxo-octanoyl-ACP:NADP+ oxidoreductase (EC 1.1.1.100), encoded by NZ_DS483517_1_323 or NZ_DS483517_1_387.
- H+ + NADPH + 8-methyl-3-oxo-decanoyl-ACP <-> NADP + 8-methyl-3-hydroxy-decanoyl-ACP in the cytosol. 8-methyl-3-oxo-decanoyl-ACP:NADP+ oxidoreductase (EC 1.1.1.100), encoded by NZ_DS483517_1_323 or NZ_DS483517_1_387.
- H+ + NADPH + 10-methyl-3-oxo-dodecanoyl-ACP <-> NADP + 10-methyl-3-hydroxy-dodecanoyl-ACP in the cytosol. 10-methyl-3-oxo-dodecanoyl-ACP:NADP+ oxidoreductase (EC 1.1.1.100), encoded by NZ_DS483517_1_323 or NZ_DS483517_1_387.
- H+ + NADPH + 12-methyl-3-oxo-tetra-decanoyl-ACP <-> NADP + 12-methyl-3-hydroxy-tetra-decanoyl-ACP in the cytosol. 12-methyl-3-oxo-tetra-decanoyl-ACP:NADP+ oxidoreductase (EC 1.1.1.100), encoded by NZ_DS483517_1_323 or NZ_DS483517_1_387.
- H+ + NADPH + 14-methyl-3-oxo-hexa-decanoyl-ACP <-> NADP + 14-methyl-3-hydroxy-hexa-decanoyl-ACP in the cytosol. 14-methyl-3-oxo-hexa-decanoyl-ACP:NADP+ oxidoreductase (EC 1.1.1.100), encoded by NZ_DS483517_1_323 or NZ_DS483517_1_387.
- H+ + NADPH + 5-methyl-3-oxo-hexanoyl-ACP <-> NADP + 5-methyl-3-hydroxy-hexanoyl-ACP in the cytosol. 5-methyl-3-oxo-hexanoyl-ACP:NADP+ oxidoreductase (EC 1.1.1.100), encoded by NZ_DS483517_1_323 or NZ_DS483517_1_387.
- H+ + NADPH + 7-methyl-3-oxo-octanoyl-ACP <-> NADP + 7-methyl-3-hydroxy-octanoyl-ACP in the cytosol. 7-methyl-3-oxo-octanoyl-ACP:NADP+ oxidoreductase (EC 1.1.1.100), encoded by NZ_DS483517_1_323 or NZ_DS483517_1_387.
- H+ + NADPH + 9-methyl-3-oxo-decanoyl-ACP <-> NADP + 9-methyl-3-hydroxy-decanoyl-ACP in the cytosol. 9-methyl-3-oxo-decanoyl-ACP:NADP+ oxidoreductase (EC 1.1.1.100), encoded by NZ_DS483517_1_323 or NZ_DS483517_1_387.
- H+ + NADPH + 11-methyl-3-oxo-dodecanoyl-ACP <-> NADP + 11-methyl-3-hydroxy-dodecanoyl-ACP in the cytosol. 11-methyl-3-oxo-dodecanoyl-ACP:NADP+ oxidoreductase (EC 1.1.1.100), encoded by NZ_DS483517_1_323 or NZ_DS483517_1_387.
- H+ + NADPH + 13-methyl-3-oxo-tetra-decanoyl-ACP <-> NADP + 13-methyl-3-hydroxy-tetra-decanoyl-ACP in the cytosol. 13-methyl-3-oxo-tetra-decanoyl-ACP:NADP+ oxidoreductase (EC 1.1.1.100), encoded by NZ_DS483517_1_323 or NZ_DS483517_1_387.
- H+ + NADPH + 15-methyl-3-oxo-hexa-decanoyl-ACP <-> NADP + 15-methyl-3-hydroxy-hexa-decanoyl-ACP in the cytosol. 15-methyl-3-oxo-hexa-decanoyl-ACP:NADP+ oxidoreductase (EC 1.1.1.100), encoded by NZ_DS483517_1_323 or NZ_DS483517_1_387.
- H+ + NADPH + 4-methyl-3-oxo-pentanoyl-ACP <-> NADP + 4-methyl-3-hydroxy-pentanoyl-ACP in the cytosol. 4-methyl-3-oxo-pentanoyl-ACP:NADP+ oxidoreductase (EC 1.1.1.100), encoded by NZ_DS483517_1_323 or NZ_DS483517_1_387.
- H+ + NADPH + 6-methyl-3-oxo-heptanoyl-ACP <-> NADP + 6-methyl-3-hydroxy-heptanoyl-ACP in the cytosol. 6-methyl-3-oxo-heptanoyl-ACP:NADP+ oxidoreductase (EC 1.1.1.100), encoded by NZ_DS483517_1_323 or NZ_DS483517_1_387.
- H+ + NADPH + 8-methyl-3-oxo-nonanoyl-ACP <-> NADP + 8-methyl-3-hydroxy-nonanoyl-ACP in the cytosol. 8-methyl-3-oxo-nonanoyl-ACP:NADP+ oxidoreductase (EC 1.1.1.100), encoded by NZ_DS483517_1_323 or NZ_DS483517_1_387.
- H+ + NADPH + 10-methyl-3-oxo-undecanoyl-ACP <-> NADP + 10-methyl-3-hydroxy-undecanoyl-ACP in the cytosol. 10-methyl-3-oxo-undecanoyl-ACP:NADP+ oxidoreductase (EC 1.1.1.100), encoded by NZ_DS483517_1_323 or NZ_DS483517_1_387.
- H+ + NADPH + 12-methyl-3-oxo-tridecanoyl-ACP <-> NADP + 12-methyl-3-hydroxy-tridecanoyl-ACP in the cytosol. 12-methyl-3-oxo-tridecanoyl-ACP:NADP+ oxidoreductase (EC 1.1.1.100), encoded by NZ_DS483517_1_323 or NZ_DS483517_1_387.
- H+ + NADPH + 14-methyl-3-oxo-pentadecanoyl-ACP <-> NADP + 14-methyl-3-hydroxy-pentadecanoyl-ACP in the cytosol. 14-methyl-3-oxo-pentadecanoyl-ACP:NADP+ oxidoreductase (EC 1.1.1.100), encoded by NZ_DS483517_1_323 or NZ_DS483517_1_387.
- H+ + NADPH + 3-Oxooctodecanoyl-ACP <-> NADP + 3-Hydroxyoctodecanoyl-ACP in the cytosol. 3-Hydroxyoctodecanoyl-ACP:NADP+ oxidoreductase (EC 1.1.1.100), encoded by NZ_DS483517_1_323 or NZ_DS483517_1_387.
- H+ + NADH + trans-2,3-Dehydroacyl-[acyl-carrier protein] -> NAD + Acyl-[acyl-carrier protein] in the cytosol. acyl-[acyl-carrier-protein]:NAD+ oxidoreductase (EC 1.3.1.9), encoded by NZ_DS483517_1_384.
- H+ + NADPH + trans-2,3-Dehydroacyl-[acyl-carrier protein] -> NADP + Acyl-[acyl-carrier protein] in the cytosol. Acyl-[acyl-carrier protein]:NADP+ oxidoreductase (A-specific) (EC 1.3.1.10, 1.3.1.104, 1.3.1.39), encoded by NZ_DS483517_1_384.
- R-3-hydroxypalmitoyl-acyl-carrierprotein- <-> H2O + 2-Hexadecenoyl-[acyl-carrier protein] in the cytosol. (3R)-3-Hydroxypalmitoyl-[acyl-carrier protein] hydro-lyase (EC 4.2.1.59), no gene assigned.
- H+ + NADH + (2E)-Octadecenoyl-[acp] -> NAD + Stearoyl-[acyl-carrier protein] in the cytosol. rxn07579 (EC 1.3.1.9), encoded by NZ_DS483517_1_384.
- H2O + Stearoyl-[acyl-carrier protein] -> H+ + ACP + ocdca in the cytosol. RXN-9548 (EC 3.1.2.14), no gene assigned.
- H+ + NADPH + 3-oxo-cis-dodec-5-enoyl-[acyl-carrier protein] <-> NADP + (R)-3-hydroxy-cis-dodec-5-enoyl-[acyl-carrier protein] in the cytosol. 3-oxoacyl-[acyl-carrier-protein] reductase (n-C12:1) (EC 1.1.1.100), encoded by NZ_DS483517_1_323 or NZ_DS483517_1_387.
- (R)-3-hydroxy-cis-dodec-5-enoyl-[acyl-carrier protein] -> H2O + trans-3-cis-5-dodecenoyl-[acyl-carrier protein] in the cytosol. 3-hydroxyacyl-[acyl-carrier-protein] dehydratase (n-C12:1) (EC 4.2.1.59), no gene assigned.
- H+ + NADH + trans-3-cis-5-dodecenoyl-[acyl-carrier protein] <-> NAD + cis-dodec-5-enoyl-[acyl-carrier protein] in the cytosol. enoyl-[acyl-carrier-protein] reductase (NADH) (n-C12:1) (EC 1.3.1.9), encoded by NZ_DS483517_1_384.
- H+ + NADPH + trans-3-cis-5-dodecenoyl-[acyl-carrier protein] <-> NADP + cis-dodec-5-enoyl-[acyl-carrier protein] in the cytosol. enoyl-[acyl-carrier-protein] reductase (NADPH) (n-C12:1) (EC 1.3.1.10, 1.3.1.104, 1.3.1.39), encoded by NZ_DS483517_1_384.
- H+ + NADPH + 3-oxo-cis-myristol-7-eoyl-[acyl-carrier protein] <-> NADP + (R)-3-hydroxy-cis-myristol-7-eoyl-[acyl-carrier protein] in the cytosol. 3-oxoacyl-[acyl-carrier-protein] reductase (n-C14:1) (EC 1.1.1.100), encoded by NZ_DS483517_1_323 or NZ_DS483517_1_387.
- (R)-3-hydroxy-cis-myristol-7-eoyl-[acyl-carrier protein] -> H2O + trans-3-cis-7-myristoleoyl-[acyl-carrier protein] in the cytosol. 3-hydroxyacyl-[acyl-carrier-protein] dehydratase (n-C14:1) (EC 4.2.1.59), no gene assigned.
- H+ + NADH + trans-3-cis-7-myristoleoyl-[acyl-carrier protein] <-> NAD + Tetradecenoyl-ACP in the cytosol. enoyl-[acyl-carrier-protein] reductase (NADH) (n-C14:1) (EC 1.3.1.9), encoded by NZ_DS483517_1_384.
- H+ + NADPH + trans-3-cis-7-myristoleoyl-[acyl-carrier protein] <-> NADP + Tetradecenoyl-ACP in the cytosol. enoyl-[acyl-carrier-protein] reductase (NADPH) (n-C14:1) (EC 1.3.1.10, 1.3.1.104, 1.3.1.39), encoded by NZ_DS483517_1_384.
- H+ + NADPH + 3-oxo-cis-palm-9-eoyl-[acyl-carrier protein] <-> NADP + (R)-3-hydroxy-cis-palm-9-eoyl-[acyl-carrier protein] in the cytosol. 3-oxoacyl-[acyl-carrier-protein] reductase (n-C16:1) (EC 1.1.1.100), encoded by NZ_DS483517_1_323 or NZ_DS483517_1_387.
- (R)-3-hydroxy-cis-palm-9-eoyl-[acyl-carrier protein] -> H2O + trans-3-cis-9-palmitoleoyl-[acyl-carrier protein] in the cytosol. 3-hydroxyacyl-[acyl-carrier-protein] dehydratase (n-C16:1) (EC 4.2.1.59), no gene assigned.
- H+ + NADH + trans-3-cis-9-palmitoleoyl-[acyl-carrier protein] <-> NAD + Hexadecenoyl-ACP in the cytosol. enoyl-[acyl-carrier-protein] reductase (NADH) (n-C16:1) (EC 1.3.1.9), encoded by NZ_DS483517_1_384.
- H+ + NADPH + trans-3-cis-9-palmitoleoyl-[acyl-carrier protein] <-> NADP + Hexadecenoyl-ACP in the cytosol. enoyl-[acyl-carrier-protein] reductase (NADPH) (n-C16:1) (EC 1.3.1.10, 1.3.1.104, 1.3.1.39), encoded by NZ_DS483517_1_384.
- H+ + NADPH + 3-Oxooctadecanoyl-[acyl-carrier protein] <-> NADP + R-3-Hydroxyoctadecanoyl-acyl-carrierprotein- in the cytosol. 3-oxoacyl-[acyl-carrier-protein] reductase (n-C18:0) (EC 1.1.1.100), encoded by NZ_DS483517_1_323 or NZ_DS483517_1_387.
- R-3-Hydroxyoctadecanoyl-acyl-carrierprotein- -> H2O + trans-octadec-2-enoyl-[acyl-carrier protein] in the cytosol. 3-hydroxyacyl-[acyl-carrier-protein] dehydratase (n-C18:0) (EC 4.2.1.59), no gene assigned.
- H+ + NADPH + 3-oxo-cis-vacc-11-enoyl-[acyl-carrier protein] <-> NADP + (R)-3-hydroxy-cis-vacc-11-enoyl-[acyl-carrier protein] in the cytosol. 3-oxoacyl-[acyl-carrier-protein] reductase (n-C18:1) (EC 1.1.1.100), encoded by NZ_DS483517_1_323 or NZ_DS483517_1_387.
- (R)-3-hydroxy-cis-vacc-11-enoyl-[acyl-carrier protein] -> H2O + trans-3-cis-11-vacceoyl-[acyl-carrier protein] in the cytosol. 3-hydroxyacyl-[acyl-carrier-protein] dehydratase (n-C18:1) (EC 4.2.1.59), no gene assigned.
- H+ + NADH + trans-3-cis-11-vacceoyl-[acyl-carrier protein] <-> NAD + Octadecenoyl-ACP in the cytosol. enoyl-[acyl-carrier-protein] reductase (NADH) (n-C18:1) (EC 1.3.1.9), encoded by NZ_DS483517_1_384.
- H+ + NADPH + trans-3-cis-11-vacceoyl-[acyl-carrier protein] <-> NADP + Octadecenoyl-ACP in the cytosol. enoyl-[acyl-carrier-protein] reductase (NADPH) (n-C18:1) (EC 1.3.1.10, 1.3.1.104, 1.3.1.39), encoded by NZ_DS483517_1_384.
- H2O + Octadecanoyl-ACP -> H+ + ACP + ocdca in the cytosol. fatty-acyl-ACP hydrolase (EC 3.1.2.14), no gene assigned.

Genes: NZ_DS483518_1_229, NZ_DS483517_1_384, NZ_DS483518_1_172, NZ_DS483517_1_387, NZ_DS483517_1_323, NZ_DS483517_1_383, NZ_DS483517_1_388, NZ_DS483515_1_88, NZ_DS483518_1_206

Subsystem: odd iso-branched-chain fatty acid biosynthesis